synechococcus_standard_minmedia (Robaina/cgem_galapagos): Nucleotide Salvage Pathway
Organism: Synechococcus elongatus PCC 7942 = FACHB-805
29 reactions and 1 gene.
The model file names no subsystems; reactions are grouped by the subsystem or pathway that their identifiers have in BiGG, VMH, KEGG or MetaCyc, so a group may be only a fragment of its pathway.

1. DTMP kinase, EC 2.7.4.12, 2.7.4.13, 2.7.4.9
   ATP + dTMP <=> ADP + dTDP  (cytosol)
   Genes: None

2. Nucleoside-diphosphate kinase (ATP:dTDP), EC 2.7.4.6
   ATP + dTDP <=> ADP + dTTP  (cytosol)
   Genes: None

3. Ribonucleoside-diphosphate reductase (ADP), EC 1.17.4.1
   ADP + Thioredoxin => dADP + H2O + Thioredoxin disulfide  (cytosol)
   Genes: None

4. Nucleoside-diphosphate kinase (ATP:dADP), EC 2.7.4.6
   ATP + dADP <=> ADP + dATP  (cytosol)
   Genes: None

5. Deoxyadenylate kinase, EC 2.7.4.11, 2.7.4.13, 2.7.4.3
   ATP + dAMP <=> ADP + dADP  (cytosol)
   Genes: None

6. Nicotinate-nucleotide adenylyltransferase, EC 2.7.7.1, 2.7.7.18
   ATP + H+ + Nicotinate D-ribonucleotide <=> Deamino-NAD+ + Diphosphate  (cytosol)
   Genes: None or None

7. Cytidylate kinase (CMP), EC 2.7.4.14, 2.7.4.25
   ATP + CMP <=> ADP + CDP  (cytosol)
   Genes: None

8. Ribonucleoside-diphosphate reductase (CDP), EC 1.17.4.1
   CDP + Thioredoxin => dCDP + H2O + Thioredoxin disulfide  (cytosol)
   Genes: None

9. Nucleoside-diphosphate kinase (ATP:dCDP), EC 2.7.4.6
   ATP + dCDP <=> ADP + dCTP  (cytosol)
   Genes: None

10. DCTP deaminase, EC 3.5.4.13
   dCTP + H2O + H+ => dUTP + ammonium ion  (cytosol)
   Genes: None

11. Nucleoside-diphosphate kinase (ATP:dUDP), EC 2.7.4.6
   ATP + dUDP <=> ADP + dUTP  (cytosol)
   Genes: None

12. Nucleoside-diphosphate kinase (ATP:CDP), EC 2.7.4.6
   ATP + CDP <=> ADP + CTP  (cytosol)
   Genes: None

13. Adenine phosphoribosyltransferase, EC 2.4.2.7, 2.4.2.8
   Adenine + 5-Phospho-alpha-D-ribose 1-diphosphate <=> AMP + Diphosphate  (cytosol)
   Genes: None

14. Carbamate deaminase, EC 3.5.1.110, 4.2.1.104
   Carbamate + 2 H+ => CO2 + ammonium ion  (cytosol)

15. Nucleoside-diphosphate kinase (ATP:UDP), EC 2.7.4.6
   ATP + UDP <=> ADP + UTP  (cytosol)
   Genes: None

16. Nucleoside triphosphate pyrophosphorylase (utp), EC 3.6.1.8, 3.6.1.9
   H2O + UTP => H+ + Diphosphate + UMP  (cytosol)
   Genes: None

17. UMP kinase, EC 2.7.4.14, 2.7.4.22, 2.7.4.4
   ATP + UMP <=> ADP + UDP  (cytosol)
   Genes: None

18. 5'-nucleotidase (dAMP), EC 3.1.3.5, 3.1.3.89
   dAMP + H2O <=> Deoxyadenosine + Orthophosphate  (cytosol)
   Genes: None

19. 5'-nucleotidase (AMP), EC 3.1.3.5
   AMP + H2O => Adenosine + Orthophosphate  (cytosol)
   Genes: None

20. Adenosine kinase, EC 2.7.1.20, 2.7.1.74
   Adenosine + ATP => ADP + AMP + H+  (cytosol)

21. Nucleoside-diphosphate kinase (ATP:GDP), EC 2.7.4.6
   ATP + GDP <=> ADP + GTP  (cytosol)
   Genes: None

22. Nucleoside triphosphate pyrophosphorylase (gtp), EC 3.6.1.-, 3.6.1.8, 3.6.1.9
   GTP + H2O => GMP + H+ + Diphosphate  (cytosol)
   Genes: None

23. Guanylate kinase (GMP:ATP), EC 2.7.4.8
   ATP + GMP <=> ADP + GDP  (cytosol)
   Genes: None

24. Adenylate kinase, EC 2.7.4.3
   AMP + ATP <=> 2 ADP  (cytosol)
   Genes: None

25. Ribonucleoside-diphosphate reductase (UDP), EC 1.17.4.1
   Thioredoxin + UDP => dUDP + H2O + Thioredoxin disulfide  (cytosol)
   Genes: None

26. Uridylate kinase (dUMP), EC 2.7.4.13, 2.7.4.4, 2.7.4.9
   ATP + dUMP <=> ADP + dUDP  (cytosol)
   Genes: None

27. Ribonucleoside-diphosphate reductase (GDP), EC 1.17.4.1
   GDP + Thioredoxin => dGDP + H2O + Thioredoxin disulfide  (cytosol)
   Genes: None

28. Nucleoside-diphosphate kinase (ATP:dGDP), EC 2.7.4.6
   ATP + dGDP <=> ADP + dGTP  (cytosol)
   Genes: None

29. Uracil phosphoribosyltransferase, EC 2.4.2.9
   5-Phospho-alpha-D-ribose 1-diphosphate + Uracil => Diphosphate + UMP  (cytosol)
   Genes: None